Cardiolipin Biosynthesis CL(18:4(6Z,9Z,12Z,15Z)/20:5(5Z,8Z,11Z,14Z,17Z)/20:4(5Z,8Z,11Z,14Z)/20:5(5Z,8Z,11Z,14Z,17Z)) (SMP0660953)

Organism: Rattus norvegicus
Category: Metabolite Pathway / Metabolic

Description
Cardiolipin (CL) is an important component of the inner mitochondrial membrane where it constitutes about 20% of the total lipid composition. It is essential for the optimal function of numerous enzymes that are involved in mitochondrial energy metabolism (Wikipedia). Cardiolipin biosynthesis occurs mainly in the mitochondria, but there also exists an alternative synthesis route for CDP-diacylglycerol that takes place in the endoplasmic reticulum. This second route may supplement this pathway. All membrane-localized enzymes are coloured dark green in the image. First, dihydroxyacetone phosphate (or glycerone phosphate) from glycolysis is used by the cytosolic enzyme glycerol-3-phosphate dehydrogenase [NAD(+)] to synthesize sn-glycerol 3-phosphate. Second, the mitochondrial outer membrane enzyme glycerol-3-phosphate acyltransferase esterifies an acyl-group to the sn-1 position of sn-glycerol 3-phosphate to form 1-acyl-sn-glycerol 3-phosphate (lysophosphatidic acid or LPA). Third, the enzyme 1-acyl-sn-glycerol-3-phosphate acyltransferase converts LPA into phosphatidic acid (PA or 1,2-diacyl-sn-glycerol 3-phosphate) by esterifying an acyl-group to the sn-2 position of the glycerol backbone. PA is then transferred to the inner mitochondrial membrane to continue cardiolipin synthesis. Fourth, magnesium-dependent phosphatidate cytidylyltransferase catalyzes the conversion of PA into CDP-diacylglycerol. Fifth, CDP-diacylglycerol--glycerol-3-phosphate 3-phosphatidyltransferase synthesizes phosphatidylglycerophosphate (PGP). Sixth, phosphatidylglycerophosphatase and protein-tyrosine phosphatase dephosphorylates PGP to form phosphatidylglycerol (PG). Last, cardiolipin synthase catalyzes the synthesis of cardiolipin by transferring a phosphatidyl group from a second CDP-diacylglycerol to PG. It requires a divalent metal cation cofactor.

References
PMID 15057822, PMID 22673903, PMID 15489334, PMID 15632090